# Methane metabolism - Legionella pneumophila subsp. pneumophila ATCC 43290 (serogroup 12)
KEGG pathway lpe00680
Organism: Legionella pneumophila subsp. pneumophila ATCC 43290 (serogroup 12) (Prokaryotes > Bacteria > other Gammaproteobacteria > Legionella)
Derived from the reference map by orthology, which does not show that the pathway is active here.
Class: Metabolism > Energy metabolism

Reactions:
Glycine => L-Serine. 5,10-Methylenetetrahydrofolate + Glycine + H2O <=> Tetrahydrofolate + L-Serine (R00945, EC 2.1.2.1). Catalysed by glycine hydroxymethyltransferase: lp12_0734.
2-Phospho-D-glycerate <=> Phosphoenolpyruvate. 2-Phospho-D-glycerate <=> Phosphoenolpyruvate + H2O (R00658, EC 4.2.1.11). Catalysed by enolase 1/2/3: lp12_1978.
Phosphoenolpyruvate => Oxaloacetate. Orthophosphate + Oxaloacetate <=> H2O + Phosphoenolpyruvate + CO2 (R00345, EC 4.1.1.31). Catalysed by phosphoenolpyruvate carboxylase: lp12_1545.
Oxaloacetate => (S)-Malate. (S)-Malate + NAD+ <=> Oxaloacetate + NADH + H+ (R00342, EC 1.1.1.37). Catalysed by malate dehydrogenase: lp12_2345.
Acetate <=> Acetyl phosphate. ATP + Acetate <=> ADP + Acetyl phosphate (R00315, EC 2.7.2.1). Catalysed by acetate kinase: lp12_2254.
Acetyl phosphate <=> Acetyl-CoA. Acetyl-CoA + Orthophosphate <=> CoA + Acetyl phosphate (R00230, EC 2.3.1.8). Catalysed by phosphate acetyltransferase: lp12_2253.
Acetate <=> Acetyl-CoA. ATP + Acetate + CoA <=> AMP + Diphosphate + Acetyl-CoA (R00235, EC 6.2.1.1). Catalysed by acetyl-CoA synthetase: lp12_0128.
(2R)-3-Sulfolactate => 3-Sulfopyruvate. (2R)-3-Sulfolactate + NAD+ <=> 3-Sulfopyruvate + NADH + H+ (R07136, EC 1.1.1.37). Catalysed by malate dehydrogenase: lp12_2345.
Glycerone phosphate <=> D-Fructose 1,6-bisphosphate. D-Fructose 1,6-bisphosphate <=> Glycerone phosphate + D-Glyceraldehyde 3-phosphate (R01068, EC 4.1.2.13). Catalysed by fructose-bisphosphate aldolase, class I: lp12_0473.
D-Fructose 6-phosphate => D-Fructose 1,6-bisphosphate. ATP + D-Fructose 6-phosphate <=> ADP + D-Fructose 1,6-bisphosphate (R00756, EC 2.7.1.11). Catalysed by ATP-dependent phosphofructokinase / diphosphate-dependent phosphofructokinase: lp12_1852.
3-Phosphonooxypyruvate => O-Phospho-L-serine. O-Phospho-L-serine + 2-Oxoglutarate <=> 3-Phosphonooxypyruvate + L-Glutamate (R04173, EC 2.6.1.52). Catalysed by phosphoserine aminotransferase: lp12_1356.
L-Serine => 5,10-Methylenetetrahydromethanopterin. L-Serine + 5,6,7,8-Tetrahydromethanopterin <=> 5,10-Methylenetetrahydromethanopterin + Glycine + H2O (R09099, EC 2.1.2.1). Catalysed by glycine hydroxymethyltransferase: lp12_0734.
2-Phospho-D-glycerate <=> 3-Phospho-D-glycerate (R01518, EC 5.4.2.12). Catalysed by 2,3-bisphosphoglycerate-independent phosphoglycerate mutase: lp12_0504.
Formate => CO2. Formate + NAD+ <=> H+ + CO2 + NADH (R00519, EC 1.17.1.9). Catalysed by formate dehydrogenase: lp12_0286.
Pyruvate => Phosphoenolpyruvate. ATP + Pyruvate + H2O <=> AMP + Phosphoenolpyruvate + Orthophosphate (R00199, EC 2.7.9.2). Catalysed by pyruvate, water dikinase: lp12_0822.
